Path2Models BMID000000140767: Butanoate metabolism
Organism: Methylobacterium radiotolerans (strain ATCC 27329 / DSM 1819 / JCM 2831)
27 reactions and 66 genes.
The model assigns no subsystems; reactions are grouped by the KEGG pathway of their KEGG reaction, so a group may be only a fragment of its pathway. Arrows are two-way because the pipeline did not curate directions.

1. (S)-3-Hydroxybutanoyl-CoA hydro-lyase, EC 4.2.1.-, 4.2.1.116, 4.2.1.17, 4.2.1.55
   H2O + crotonoyl-CoA(4-) <=> (S)-3-hydroxybutanoyl-CoA(4-)  (intracellular)
   Genes: MRAD2831_RS32045 or MRAD2831_RS50730 or MRAD2831_RS50740 or MetaCyc_GJB5_6045_MONOMER or MetaCyc_GJB5_735_MONOMER or MetaCyc_GJB5_1063_MONOMER or MetaCyc_GJB5_2947_MONOMER or MetaCyc_GJB5_3301_MONOMER or MetaCyc_GJB5_3824_MONOMER or MetaCyc_GJB5_3826_MONOMER or MetaCyc_GJB5_3872_MONOMER or MetaCyc_GJB5_4785_MONOMER or MetaCyc_GJB5_5310_MONOMER

2. (S)-3-Hydroxybutanoyl-CoA:NAD+ oxidoreductase, EC 1.1.1.157, 1.1.1.211, 1.1.1.35
   H(+) + NADH(2-) + acetoacetyl-CoA(4-) <=> (S)-3-hydroxybutanoyl-CoA(4-) + NAD(+)  (intracellular)
   Genes: MRAD2831_RS32045 or MRAD2831_RS37270 or MRAD2831_RS41580 or MRAD2831_RS46685

3. (S)-3-Hydroxybutanoyl-CoA 3-epimerase, EC 5.1.2.3
   (R)-3-hydroxybutanoyl-CoA(4-) <=> (S)-3-hydroxybutanoyl-CoA(4-)  (intracellular)
   Genes: MRAD2831_RS32045

4. (S)-3-Hydroxybutanoyl-CoA:NADP+ oxidoreductase, EC 1.1.1.157, 1.1.1.35
   H(+) + acetoacetyl-CoA(4-) + NADPH <=> (S)-3-hydroxybutanoyl-CoA(4-) + NADP(+)  (intracellular)
   Genes: MRAD2831_RS41580 or MRAD2831_RS46685 or MRAD2831_RS32045 or MRAD2831_RS37270

5. Succinate-semialdehyde:NADP+ oxidoreductase, EC 1.2.1.16, 1.2.1.79
   2 H(+) + succinate(2-) + NADPH <=> 4-oxobutanoate + H2O + NADP(+)  (intracellular)
   Genes: MRAD2831_RS43910 or MRAD2831_RS59320 or MetaCyc_GJB5_2431_MONOMER

6. (R)-3-Hydroxybutanoyl-CoA:NADP+ oxidoreductase, EC 1.1.1.36
   H(+) + acetoacetyl-CoA(4-) + NADPH <=> (R)-3-hydroxybutanoyl-CoA(4-) + NADP(+)  (intracellular)
   Genes: phbB

7. R04254, EC 2.3.1.-
   CoA + poly(3-hydroxybutyrate) <=> (R)-3-hydroxybutanoyl-CoA(4-)  (intracellular)
   Genes: phaC or MRAD2831_RS57055

8. (3R)-3-Hydroxybutanoyl-CoA hydro-lyase, EC 1.1.1.36, 4.2.1.55
   H2O + crotonoyl-CoA(4-) <=> (R)-3-hydroxybutanoyl-CoA(4-)  (intracellular)

9. R03545, EC 1.1.1.-
   H(+) + butanal + NADPH <=> butan-1-ol + NADP(+)  (intracellular)

10. R03544, EC 1.1.1.-
   H(+) + NADH(2-) + butanal <=> butan-1-ol + NAD(+)  (intracellular)

11. (R)-3-Hydroxybutanoate:NAD+ oxidoreductase, EC 1.1.1.30
   (R)-3-hydroxybutanoate + NAD(+) <=> H(+) + NADH(2-) + acetoacetate  (intracellular)
   Genes: MRAD2831_RS49245 or MetaCyc_GJB5_3520_MONOMER

12. (S)-3-hydroxy-3-methylglutaryl-CoA acetoacetate-lyase (acetyl-CoA-forming), EC 4.1.3.4
   acetoacetate + acetyl-CoA(4-) <=> (3S)-3-hydroxy-3-methylglutaryl-CoA(5-)  (intracellular)
   Genes: MRAD2831_RS51175

13. succinyl-CoA:acetoacetate CoA-transferase, EC 2.8.3.5
   acetoacetate + succinyl-CoA(5-) <=> acetoacetyl-CoA(4-) + succinate(2-)  (intracellular)
   Genes: MRAD2831_RS56710 or MRAD2831_RS56715

14. Acetyl-CoA:acetyl-CoA C-acetyltransferase, EC 2.3.1.16, 2.3.1.9
   CoA + acetoacetyl-CoA(4-) <=> 2 acetyl-CoA(4-)  (intracellular)
   Genes: MRAD2831_RS32030 or MRAD2831_RS35440 or MRAD2831_RS37275 or bktB or MRAD2831_RS57290

15. Acetyl-CoA:formate C-acetyltransferase, EC 1.97.1.4, 2.3.1.54
   CoA + pyruvate <=> acetyl-CoA(4-) + formate  (intracellular)
   Genes: lpdA or pdhA or MRAD2831_RS36920 or MRAD2831_RS36935 or lpdA or MRAD2831_RS50455 or lpdA or MRAD2831_RS59710 or mdeB

16. pyruvate:ferredoxin 2-oxidoreductase (CoA-acetylating), EC 1.2.7.-, 1.2.7.1
   H(+) + CO(2) + reduced ferredoxin + acetyl-CoA(4-) <=> CoA + oxidized ferredoxin + pyruvate  (intracellular)
   Genes: lpdA or pdhA or MRAD2831_RS36920 or MRAD2831_RS36935 or lpdA or MRAD2831_RS50455 or lpdA or MRAD2831_RS59710 or mdeB

17. 4-aminobutyrate transaminase (pyruvate dependent), EC 2.6.1.-, 2.6.1.96
   4-oxobutanoate + L-alanine zwitterion <=> 4-aminobutanoate + pyruvate  (intracellular)
   Genes: MRAD2831_RS36225 or MRAD2831_RS47945

18. 4-aminobutanoate:2-oxoglutarate aminotransferase, EC 2.6.1.19
   4-oxobutanoate + L-glutamate <=> 4-aminobutanoate + 2-oxoglutarate  (intracellular)
   Genes: MRAD2831_RS36225 or MRAD2831_RS47945

19. pyruvate:pyruvate acetaldehydetransferase (decarboxylating), EC 2.2.1.6, 4.1.3.18
   H(+) + 2 pyruvate <=> CO(2) + 2-acetyllactate  (intracellular)
   Genes: MRAD2831_RS33665 or MRAD2831_RS36465 or MRAD2831_RS42455 or MRAD2831_RS43880 or MRAD2831_RS58265 or ilvN or MRAD2831_RS61515 or MetaCyc_GJB5_338_MONOMER or MetaCyc_GJB5_5385_MONOMER or MetaCyc_GJB5_5386_MONOMER

20. (R)-Malate:NAD+ oxidoreductase (decarboxylating), EC 1.1.1.83
   (R)-malate(2-) + NAD(+) <=> NADH(2-) + CO(2) + pyruvate  (intracellular)
   Genes: MRAD2831_RS35840 or MRAD2831_RS51790

21. Succinate-semialdehyde:NAD+ oxidoreductase, EC 1.2.1.16, 1.2.1.24
   2 H(+) + NADH(2-) + succinate(2-) <=> 4-oxobutanoate + H2O + NAD(+)  (intracellular)
   Genes: MRAD2831_RS43910 or MRAD2831_RS59320

22. Butanoyl-CoA:(acceptor) 2,3-oxidoreductase, EC 1.3.1.44, 1.3.8.1, 1.3.99.2
   H(+) + NADH(2-) + crotonoyl-CoA(4-) <=> butanoyl-CoA + NAD(+)  (intracellular)
   Genes: MRAD2831_RS48160 or MRAD2831_RS54050 or MetaCyc_GJB5_1112_MONOMER

23. Butanoyl-CoA:oxygen 2-oxidoreductase, EC 1.3.3.6, 1.3.8.1, 1.3.8.7, 1.3.99.-, 1.3.99.2, 1.3.99.3
   H(+) + crotonoyl-CoA(4-) + FADH2 <=> H(+) + butanoyl-CoA + FAD  (intracellular)
   Genes: MRAD2831_RS48160 or MRAD2831_RS54050

24. butanoyl-CoA:NADP+ 2,3-oxidoreductase, EC 1.3.1.86
   H(+) + crotonoyl-CoA(4-) + NADPH <=> butanoyl-CoA + NADP(+)  (intracellular)

25. Succinate:ubiquinone oxidoreductase, EC 1.3.5.1
   succinate(2-) + Ubiquinone <=> Ubiquinol + fumarate(2-)  (intracellular)
   Genes: sdhC or sdhD or sdhA or MRAD2831_RS34285 or MRAD2831_RS61520 or MRAD2831_RS61535 or MRAD2831_RS61540 or MRAD2831_RS61545

26. Maleate cis-trans-isomerase, EC 5.2.1.1
   fumarate(2-) <=> maleate(2-)  (intracellular)
   Genes: MRAD2831_RS38150

27. R05118, EC 3.1.1.75
   (R)-3-[(R)-3-hydroxybutanoyloxy]butanoate + Poly[(R)-3-hydroxybutanoate]x <=> H2O + poly(3-hydroxybutyrate)  (intracellular)
   Genes: MRAD2831_RS53595